One subsystem of gapped_model (csiro/PLUM), a genome-scale metabolic model of Pseudomonas aeruginosa PAO1: 12 reactions and 13 genes.
The model file names no subsystems; reactions are grouped by the subsystem or pathway that their identifiers have in BiGG, VMH, KEGG or MetaCyc, so a group may be only a fragment of its pathway.

1. arabinose-5-phosphate isomerase, EC 5.3.1.13
   D-Ribulose 5-phosphate <-> D-Arabinose 5-phosphate  (cytosol)
   Genes: PA4457

2. alcohol dehydrogenase (glycerol), EC 1.1.1.21, 1.1.1.72
   D-Glyceraldehyde + H+ + Nicotinamide adenine dinucleotide - reduced <-> Glycerol + Nicotinamide adenine dinucleotide  (cytosol)
   Genes: adhC

3. glycerol-3-phosphate dehydrogenase (NADP), EC 1.1.1.94
   sn-Glycerol 3-phosphate + Nicotinamide adenine dinucleotide phosphate <-> Dihydroxyacetone phosphate + H+ + Nicotinamide adenine dinucleotide phosphate - reduced  (cytosol)
   Genes: gpsA

4. gluconokinase, EC 2.7.1.12
   ATP + D-Gluconate -> 6-Phospho-D-gluconate + ADP + H+  (cytosol)
   Genes: PA2321 or PA2321

5. mannitol-1-phosphate 5-dehydrogenase, EC 1.1.1.17
   D-Mannitol 1-phosphate + Nicotinamide adenine dinucleotide <-> D-Fructose 6-phosphate + H+ + Nicotinamide adenine dinucleotide - reduced  (cytosol)
   Genes: mtlD

6. mannose-6-phosphate isomerase, EC 5.3.1.8
   D-Mannose 6-phosphate <-> D-Fructose 6-phosphate  (cytosol)
   Genes: wbpW or algA

7. Phosphofructokinase, EC 2.7.1.11, 2.7.1.144, 2.7.1.56
   ATP + D-Tagatose 6-phosphate -> ADP + H+ + D-Tagatose 1,6-biphosphate  (cytosol)
   Genes: fruK

8. phosphomannomutase, EC 5.4.2.8
   D-Mannose 1-phosphate <-> D-Mannose 6-phosphate  (cytosol)
   Genes: algC

9. ribokinase, EC 2.7.1.15
   ATP + D-Ribose -> ADP + H+ + alpha-D-Ribose 5-phosphate  (cytosol)
   Genes: rbsK

10. alpha,alpha-trehalase, EC 3.2.1.28
   H2O + Trehalose -> 2 D-Glucose  (cytosol)
   Genes: treA

11. UDPglucose--hexose-1-phosphate uridylyltransferase, EC 2.7.7.12
   alpha-D-Galactose 1-phosphate + UDPglucose <-> D-Glucose 1-phosphate + UDPgalactose  (cytosol)
   Genes: galU

12. phosphoglucomutase, EC 5.4.2.2, 5.4.2.5, 5.4.2.8
   D-Glucose 1-phosphate <-> D-Glucose 6-phosphate  (cytosol)
   Genes: algC or pgm

Genes: PA4457, adhC, gpsA, PA2321, mtlD, wbpW, algA, fruK, algC, pgm, rbsK, treA, galU

Subsystem: Alternate Carbon Metabolism